# Fatty acid metabolism - Litorimonas sp. RW-G-Af-16
KEGG pathway lij01212
Organism: Litorimonas sp. RW-G-Af-16 (Prokaryotes > Bacteria > Alphaproteobacteria > Litorimonas)
Derived from the reference map by orthology, which does not show that the pathway is active here.
Only part of this genome's gene assignments is listed here.
Class: Pathway map

Reactions:
- Acetyl-[acyl-carrier protein] + Malonyl-[acyl-carrier protein] => Acetoacetyl-[acp]. Acetyl-[acyl-carrier protein] + Malonyl-[acyl-carrier protein] <=> Acetoacetyl-[acp] + CO2 + Acyl-carrier protein (R04355, EC 2.3.1.179, 2.3.1.41). Catalysed by 3-oxoacyl-[acyl-carrier-protein] synthase I: fabB (ACJ3XI_10095); 3-oxoacyl-[acyl-carrier-protein] synthase II: fabF (ACJ3XI_03135).
- Butyryl-[acp] + Malonyl-[acyl-carrier protein] => 3-Oxohexanoyl-[acp]. Butyryl-[acp] + Malonyl-[acyl-carrier protein] <=> 3-Oxohexanoyl-[acp] + CO2 + Acyl-carrier protein (R04952, EC 2.3.1.179, 2.3.1.41). Catalysed by 3-oxoacyl-[acyl-carrier-protein] synthase I: fabB; 3-oxoacyl-[acyl-carrier-protein] synthase II: fabF.
- Hexanoyl-[acp] + Malonyl-[acyl-carrier protein] => 3-Oxooctanoyl-[acp]. Hexanoyl-[acp] + Malonyl-[acyl-carrier protein] <=> 3-Oxooctanoyl-[acp] + CO2 + Acyl-carrier protein (R04957, EC 2.3.1.179, 2.3.1.41). Catalysed by 3-oxoacyl-[acyl-carrier-protein] synthase I: fabB; 3-oxoacyl-[acyl-carrier-protein] synthase II: fabF.
- Octanoyl-[acp] + Malonyl-[acyl-carrier protein] => 3-Oxodecanoyl-[acp]. Octanoyl-[acp] + Malonyl-[acyl-carrier protein] <=> 3-Oxodecanoyl-[acp] + CO2 + Acyl-carrier protein (R04960, EC 2.3.1.179, 2.3.1.41). Catalysed by 3-oxoacyl-[acyl-carrier-protein] synthase I: fabB; 3-oxoacyl-[acyl-carrier-protein] synthase II: fabF.
- Decanoyl-[acp] + Malonyl-[acyl-carrier protein] => 3-Oxododecanoyl-[acp]. Decanoyl-[acp] + Malonyl-[acyl-carrier protein] <=> 3-Oxododecanoyl-[acp] + CO2 + Acyl-carrier protein (R04963, EC 2.3.1.179, 2.3.1.41). Catalysed by 3-oxoacyl-[acyl-carrier-protein] synthase I: fabB; 3-oxoacyl-[acyl-carrier-protein] synthase II: fabF.
- Dodecanoyl-[acyl-carrier protein] + Malonyl-[acyl-carrier protein] => 3-Oxotetradecanoyl-[acp]. Dodecanoyl-[acyl-carrier protein] + Malonyl-[acyl-carrier protein] <=> 3-Oxotetradecanoyl-[acp] + CO2 + Acyl-carrier protein (R04726, EC 2.3.1.179, 2.3.1.41). Catalysed by 3-oxoacyl-[acyl-carrier-protein] synthase I: fabB; 3-oxoacyl-[acyl-carrier-protein] synthase II: fabF.
- Tetradecanoyl-[acp] + Malonyl-[acyl-carrier protein] => 3-Oxohexadecanoyl-[acp]. Tetradecanoyl-[acp] + Malonyl-[acyl-carrier protein] <=> 3-Oxohexadecanoyl-[acp] + CO2 + Acyl-carrier protein (R04968, EC 2.3.1.179, 2.3.1.41). Catalysed by 3-oxoacyl-[acyl-carrier-protein] synthase I: fabB; 3-oxoacyl-[acyl-carrier-protein] synthase II: fabF.
- Hexadecanoyl-[acp] => 3-Oxostearoyl-[acp]. Hexadecanoyl-[acp] + Malonyl-[acyl-carrier protein] <=> 3-Oxostearoyl-[acp] + Acyl-carrier protein + CO2 (R07762, EC 2.3.1.179, 2.3.1.41). Catalysed by 3-oxoacyl-[acyl-carrier-protein] synthase I: fabB; 3-oxoacyl-[acyl-carrier-protein] synthase II: fabF.
